filtered-Reactions.tbl (DriesClose/Validation-PaRMMoSaHN): 3-methylbutanol biosynthesis (engineered)
Organism: an organism or community that the file does not name
24 reactions and 10 genes.

1. Ethanol:NAD+ oxidoreductase, EC 1.1.1.1
   NAD + Ethanol <=> H+ + NADH + Acetaldehyde  (cytosol)
   Genes: KDHFCO_12640

2. (2R,3S)-3-methylmalate:NAD+ oxidoreductase, EC 1.1.1.85
   NAD + D-erythro-3-Methylmalate => CO2 + NADH + 2-Oxobutyrate  (cytosol)
   Genes: KDHFCO_06725

3. Glycerol:NAD+ oxidoreductase, EC 1.1.1.1
   NAD + Glycerol <=> H+ + NADH + D-Glyceraldehyde  (cytosol)
   Genes: KDHFCO_01455 or KDHFCO_01865 or KDHFCO_06540 or KDHFCO_10675 or KDHFCO_12640

4. acetyl-CoA:3-methyl-2-oxobutanoate C-acetyltransferase (thioester-hydrolysing, carboxymethyl-forming), EC 2.3.3.13, 4.1.3.12
   H2O + Acetyl-CoA + 3-Methyl-2-oxobutanoate => H+ + CoA + 2-Isopropylmalate  (cytosol)
   Genes: KDHFCO_06730 or KDHFCO_06735

5. 2-Isopropylmalate hydro-lyase, EC 4.2.1.33
   2-Isopropylmalate <=> H2O + 2-Isopropylmaleate  (cytosol)
   Genes: KDHFCO_06705 and KDHFCO_06715

6. 3-Isopropylmalate hydro-lyase, EC 4.2.1.33
   3-Isopropylmalate <=> H2O + 2-Isopropylmaleate  (cytosol)
   Genes: KDHFCO_06705 and KDHFCO_06715

7. 3-isopropylmalate dehydratase, EC 4.2.1.33
   2-Isopropylmalate <=> 3-Isopropylmalate  (cytosol)
   Genes: KDHFCO_06705 and KDHFCO_06715

8. 3-Isopropylmalate:NAD+ oxidoreductase, EC 1.1.1.85
   NAD + 3-Isopropylmalate <=> H+ + NADH + 2-isopropyl-3-oxosuccinate  (cytosol)
   Genes: KDHFCO_06725

9. 3-isopropylmalate dehydrogenase, EC 1.1.1.85
   NAD + 3-Isopropylmalate => CO2 + NADH + 4MOP  (cytosol)
   Genes: KDHFCO_06725

10. Retinol:NAD+ oxidoreductase, EC 1.1.1.1
   NAD + Retinol <=> H+ + NADH + Retinal  (cytosol)
   Genes: KDHFCO_12640

11. Propane-1,3-diol:NAD+ 1-oxidoreductase, EC 1.1.1.1
   H+ + NADH + Propanal <=> NAD + Optal  (cytosol)
   Genes: KDHFCO_12640

12. Phenylethylalcohol:NAD+ oxidoreductase, EC 1.1.1.1
   NAD + 2-phenylethanol <=> H+ + NADH + alpha-Tolualdehyde  (cytosol)
   Genes: KDHFCO_12640

13. 4-Hydroxyphenylethanol:NAD+ oxidoreductase, EC 1.1.1.1
   NAD + Tyrosol <=> H+ + NADH + 4-Hydroxyphenylacetaldehyde  (cytosol)
   Genes: KDHFCO_12640

14. rxn03282, EC 1.1.1.1
   NAD + 5beta-Cholestane-3alpha,7alpha,26-triol <=> H+ + NADH + 3alpha,7alpha-Dihydroxy-5beta-cholestan-26-al  (cytosol)
   Genes: KDHFCO_12640

15. 3,4-Dihydroxyphenylethyleneglycol:NAD+ oxidoreductase, EC 1.1.1.1
   NAD + 3,4-Dihydroxyphenylethyleneglycol <=> H+ + NADH + 3,4-Dihydroxymandelaldehyde  (cytosol)
   Genes: KDHFCO_12640

16. 3-Methylbutanol:NAD(P) oxidoreductase, EC 1.1.1.1
   NAD + Isoamyl alcohol <=> H+ + NADH + 3-Methylbutanal  (cytosol)
   Genes: KDHFCO_12640

17. 1-hydroxymethylnaphthalene:NAD+ oxidoreductase, EC 1.1.1.1
   NAD + 1-Naphthalenemethanol <=> H+ + NADH + 1-Naphthaldehyde  (cytosol)
   Genes: KDHFCO_12640

18. (2-naphthyl)methanol:NAD+ oxidoreductase, EC 1.1.1.1
   NAD + (2-Naphthyl)methanol <=> H+ + NADH + 2-Naphthaldehyde  (cytosol)
   Genes: KDHFCO_12640

19. Trichloroethanol:NAD+ oxidoreductase, EC 1.1.1.1
   H+ + NADH + Chloral hydrate => H2O + NAD + Trichloroethanol  (cytosol)
   Genes: KDHFCO_12640

20. alcophosphamide:NAD+ oxidoreductase, EC 1.1.1.1
   H+ + NADH + Aldophosphamide <=> NAD + Alcophosphamide  (cytosol)
   Genes: KDHFCO_12640

21. 2-phenyl-1,3-propanediol monocarbamate:NAD+ oxidoreductase, EC 1.1.1.1
   NAD + 2-Phenyl-1,3-propanediol monocarbamate <=> H+ + NADH + 3-Carbamoyl-2-phenylpropionaldehyde  (cytosol)
   Genes: KDHFCO_12640

22. 4-hydroxy-5-phenyltetrahydro-1,3-oxazin-2-one:NAD+ oxidoreductase, EC 1.1.1.1
   NAD + 4-Hydroxy-5-phenyltetrahydro-1,3-oxazin-2-one <=> H+ + NADH + 5-Phenyl-1,3-oxazinane-2,4-dione  (cytosol)
   Genes: KDHFCO_12640

23. trans-3-Chloro-2-propene-1-ol:NAD+ oxidoreductase, EC 1.1.1.1
   NAD + trans-3-Chloro-2-propene-1-ol <=> H+ + NADH + 3-Chloroallyl aldehyde  (cytosol)
   Genes: KDHFCO_12640

24. cis-3-Chloro-2-propene-1-ol:NAD+ oxidoreductase, EC 1.1.1.1
   NAD + cis-3-Chloro-2-propene-1-ol <=> H+ + NADH + cis-3-Chloroallyl aldehyde  (cytosol)
   Genes: KDHFCO_12640